SRR9205642.asm1 (Gibbons-Lab/2021_microbiome_course_data): Terpenoid backbone biosynthesis
Organism: an organism or community that the file does not name
4 reactions and 3 genes.
The model file names no subsystems; reactions are grouped by the subsystem or pathway that their identifiers have in BiGG, VMH, KEGG or MetaCyc, so a group may be only a fragment of its pathway.

1. Geranylgeranyltranstransferase (GGTT), EC 2.5.1.81
   Geranylgeranyl diphosphate + Isopentenyl diphosphate → All trans Pentaprenyl diphosphate + Diphosphate  (cytosol)
   Genes: k141_40_167 or k141_7_17
   Rhea 25694, 25695; KEGG R07475; MetaNetX MNXR100137

2. Trans pentaprenyltranstransferase (PPTT), EC 2.5.1.-
   Isopentenyl diphosphate + All trans Pentaprenyl diphosphate → All trans Hexaprenyl diphosphate + Diphosphate  (cytosol)
   Genes: k141_7_17
   Rhea 22632, 22633; KEGG R05613; MetaNetX MNXR103150

3. Hydroxymethylglutaryl-CoA lyase (HMGL), EC 4.1.3.4
   Hydroxymethylglutaryl CoA → Acetoacetate + Acetyl-CoA  (cytosol)
   MetaNetX MNXR100662

4. 2C-methyl-D-erythritol 2,4 cyclodiphosphate dehydratase (MECDPDH_syn)
   2-C-methyl-D-erythritol 2,4-cyclodiphosphate + NADPH → 1-hydroxy-2-methyl-2-(E)-butenyl 4-diphosphate + H2O + NADP+  (cytosol)
   Genes: k141_2_31
   MetaNetX MNXR101451

Genes: k141_40_167, k141_7_17, k141_2_31